One subsystem of new_model_v2 (LewisLabUCSD/celegans_reconciliation), a genome-scale metabolic model of an organism or community that the file does not name: 4 reactions and 6 genes.

reaction | equation | compartment | EC | gene rule | PMID
GLNLASE_c | H2O + L-gulono-1,4-lactone ⇌ H+ + L-Gulonate | cytosol | 3.1.1.17 | - | -
UDP-glucuronate glucuronohydrolase | H2O + UDP-D-glucuronate → H+ + UDP + D-Glucuronate | cytosol | 2.4.1.17 | (T04H1.8) or (T04H1.7) or (F39G3.1) or (F35H8.6) or (C18C4.3) or (B0310.5) | -
L-gulonolactone oxidase | O2 + L-gulono-1,4-lactone → Hydrogen peroxide + L-xylo-hexulonolactone | cytosol | 1.1.3.8 | - | -
RXN3DJ_13_c | L-xylo-hexulonolactone → 2 H+ + L-Ascorbate | cytosol | - | - | -

Genes: T04H1.8, T04H1.7, F39G3.1, F35H8.6, C18C4.3, B0310.5

Subsystem: L-ascorbate biosynthesis